Stilbenoid, diarylheptanoid and gingerol biosynthesis in Prochlorococcus marinus (strain MIT 9313)
Subsystem of Path2Models BMID000000140492, a genome-scale metabolic model of Prochlorococcus marinus (strain MIT 9313). It holds 1 reaction and 1 gene.
The model assigns no subsystems; reactions are grouped by the KEGG pathway of their KEGG reaction, so a group may be only a fragment of its pathway. Arrows are two-way because the pipeline did not curate directions.

1. R04257 (MNXR59619_i), EC 1.14.-.-
   piceatannol ⇌ trans-resveratrol  (intracellular)
   Genes: PMT1565